AGORA2 Streptococcus pneumoniae GA08780: Reactions with no subsystem
Organism: Streptococcus pneumoniae GA08780
4 reactions and 4 genes.

- ADP [cytosol] + 4 H+ [extracellular space] + phosphate [cytosol] → ATP [cytosol] + H2O [cytosol] + 3 H+ [cytosol]. ATP synthase (four protons for one ATP) (EC 3.6.3.14), encoded by unknown gene and SPAR17_RS10265 and SPAR17_RS10270 and SPAR17_RS10280 and unknown genes and SPAR17_RS10285 and unknown genes.
- H+ + Menaquinol 8 + Trimethylamine N-oxide → H2O + Menaquinone 8 + trimethylamine in the cytosol. Trimethylamine N-oxide reductase (menaquinol 8) (EC 1.6.6.9), no gene assigned.
- 0.0079397 10-Formyltetrahydrofolate + 0.0079397 2-Demethylmenaquinone 8 + 0.0079397 5-Methyltetrahydrofolate + 0.0079397 acyl carrier protein + 0.0018061 Peptidoglycan polymer (n subunits) + 0.0079397 Adenosylcobalamin + 0.0018061 Anteisoheptadecanoyllipoteichoic acid (n=24), linked, unsubstituted + 0.0018061 Anteisoheptadecanoyllipoteichoic acid (n=24), linked, N-acetyl-D-glucosamine + 0.0018061 Anteisoheptadecanoyllipoteichoic acid (n=24), linked, D-alanine substituted + 0.0018061 Anteisoheptadecanoyllipoteichoic acid (n=24), linked, glucose substituted + 0.26756 L-alanine + 0.0079397 S-Adenosyl-L-methionine + 0.1934 L-arginine + 0.14833 L-asparagine + 0.14833 L-aspartate + 41.2914 ATP + 0.0079397 calcium(2+) + 0.0079397 Chloride + 0.0085871 cardiolipin (tetraoctadecanoyl, n-C18:0) + 0.0085871 cardiolipin (14-methyl-hexadecanoyl, anteiso-C17) + 0.0085871 cardiolipin (15-methyl-hexadecanoyl, iso-C17) + 0.0079397 CoA + 0.0079397 Co2+ + 0.026124 CTP + 0.0079397 Cu2+ + 0.056954 L-cysteine + 0.016206 dATP + 0.01067 dCTP + 0.01067 dGTP + DNA replication + 0.016206 dTTP + 0.0079397 FAD + 0.0079397 Fe2+ + 0.0079397 Fe3+ + 0.261 L-glutamine + 0.261 L-glutamate + 0.40933 Glycine + 0.0018061 glycerol teichoic acid (n=45), linked, unsubstituted + 0.0018061 glycerol teichoic acid (n=45), linked, D-ala substituted + 0.0018061 glycerol teichoic acid (n=45), linked, glucose substituted + 0.0079397 Reduced glutathione + 0.042403 GTP + 41.257 H+ + 0.081948 L-histidine + 0.0018061 Isoheptadecanoyllipoteichoic acid (n=24), linked, unsubstituted + 0.0018061 Isoheptadecanoyllipoteichoic acid (n=24), linked, N-acetyl-D-glucosamine + 0.0018061 Isoheptadecanoyllipoteichoic acid (n=24), linked, D-alanine substituted + 0.0018061 Isoheptadecanoyllipoteichoic acid (n=24), linked, glucose substituted + 0.27043 L-isoleucine + 0.0079397 potassium + 0.34746 L-leucine + 0.3237 L-lysine + 0.1135 L-methionine + 0.0079397 magnesium + 0.0079397 Mn2+ + 0.0079397 Menaquinone 8 + 0.0079397 NAD+ + 0.0079397 NADP+ + 0.0085871 phosphatidylethanolamine (dioctadecanoyl, n-C18:0) + 0.0085871 Phosphatidylethanolamine (14-methyl-hexadecanoyl, anteiso-C17) + 0.0085871 Phosphatidylethanolamine (15-methyl-hexadecanoyl, iso-C17) + 0.0085871 Phosphatidylglycerol (dioctadecanoyl, n-C18:0) + 0.0085871 Phosphatidylglycerol (14-methyl-hexadecanoyl, anteiso-C17) + 0.0085871 Phosphatidylglycerol (15-methyl-hexadecanoyl, iso-C17) + 0.17619 L-phenylalanine + 0.0079397 Protoheme + 0.16103 L-proline + Protein biosynthesis + 0.0079397 Putrescine + 0.0079397 Pyridoxal 5-phosphate + 0.0079397 Ubiquinone-8 + 0.0079397 Riboflavin + RNA transcription + 0.21675 L-serine + 0.0079397 Siroheme + 0.0079397 sulfate + 0.0079397 Spermidine + 0.0018061 Stearoyllipoteichoic acid (n=24), linked, unsubstituted + 0.0018061 Stearoyllipoteichoic acid (n=24), linked, N-acetyl-D-glucosamine + 0.0018061 Stearoyllipoteichoic acid (n=24), linked, D-alanine substituted + 0.0018061 Stearoyllipoteichoic acid (n=24), linked, glucose substituted + 0.0018061 minor teichoic acid (acetylgalactosamine glucose phosphate, n=30) + 0.0079397 5,6,7,8-Tetrahydrofolate + 0.0079397 Thiamine diphosphate + 0.18684 L-threonine + 0.054496 L-tryptophan + 0.11104 L-tyrosine + 0.0018061 Undecaprenyl diphosphate + 0.028225 UTP + 0.30772 L-valine + 0.0079397 Zinc → 0.0072242 Peptidoglycan polymer (n-1 subunits) + 41.257 ADP + 0.0079397 apoprotein + Produced biomass + 0.0079397 Cobinamide + 0.0079397 5,6-Dimethylbenzimidazole + 45.354 H2O + 41.2491 phosphate + 0.1849 Diphosphate in the cytosol. bio1, no gene assigned.
- 2-Demethylmenaquinol 8 + H+ + Trimethylamine N-oxide → 2-Demethylmenaquinone 8 + H2O + trimethylamine in the cytosol. Trimethylamine N-oxide reductase (demethylmenaquinol 8) (EC 1.6.6.9), no gene assigned.